One subsystem of Path2Models BMID000000141308, a genome-scale metabolic model of Klebsiella pneumoniae (strain 342): 28 reactions and 53 genes.
The model assigns no subsystems; reactions are grouped by the KEGG pathway of their KEGG reaction, so a group may be only a fragment of its pathway. Arrows are two-way because the pipeline did not curate directions.

reaction | equation | compartment | EC | gene rule | PMID
D-Ribulose-5-phosphate 3-epimerase | D-xylulose 5-phosphate(2-) <-> D-ribulose 5-phosphate(2-) | intracellular | 5.1.3.1 | KPK_0359 or MetaCyc_GI0B_359_MONOMER | -
ATP:D-ribulose 5-phosphotransferase | H(+) + D-ribulose 5-phosphate(2-) + ADP <-> ATP + D-Ribulose | intracellular | 2.7.1.16, 2.7.1.47 | KPK_4680 | -
3-dehydro-L-gulonate-6-phosphate carboxy-lyase | H(+) + 3-dehydro-L-gulonate 6-phosphate <-> L-xylulose 5-phosphate(2-) + CO(2) | intracellular | 4.1.1.85 | KPK_0161 or KPK_5078 or MetaCyc_GI0B_161_MONOMER or MetaCyc_GI0B_5079_MONOMER | -
L-ribulose-5-phosphate 3-epimerase | L-xylulose 5-phosphate(2-) <-> L-ribulose 5-phosphate(2-) | intracellular | 5.-.-.-, 5.1.3.1, 5.1.3.22 | KPK_0160 or KPK_5077 or MetaCyc_GI0B_160_MONOMER or MetaCyc_GI0B_5078_MONOMER | -
ATP:L-ribulose 5-phosphotransferase | H(+) + ADP + L-ribulose 5-phosphate(2-) <-> L-Ribulose + ATP | intracellular | 2.7.1.16 | KPK_4680 | -
L-Arabinose aldose-ketose-isomerase | L-arabinopyranose <-> L-Ribulose | intracellular | 5.3.1.4 | KPK_4681 | -
L-ribulose-5-phosphate 4-epimerase | D-xylulose 5-phosphate(2-) <-> L-ribulose 5-phosphate(2-) | intracellular | 5.1.3.4 | KPK_0159 or KPK_4682 or KPK_5076 or MetaCyc_GI0B_159_MONOMER or MetaCyc_GI0B_4683_MONOMER or MetaCyc_GI0B_5077_MONOMER | -
ATP:L-xylulose 5-phosphotransferase | H(+) + L-xylulose 5-phosphate(2-) + ADP <-> ATP + L-Xylulose | intracellular | 2.7.1.53 | KPK_0162 or KPK_4467 | -
ATP:L-xylulose 1-phosphotransferase | ATP + L-Xylulose <-> ADP + L-Xylulose 1-phosphate | intracellular | 2.7.1.5 | KPK_5467 | -
L-xylulose 1-phosphate glycolaldehyde-lyase (glycerone-phosphate-forming) | H(+) + glycolaldehyde + glycerone phosphate <-> L-Xylulose 1-phosphate | intracellular | 4.1.2.19 | KPK_5470 | -
ATP:3-dehydro-L-gulonate 6-phosphotransferase | H(+) + 3-dehydro-L-gulonate 6-phosphate + ADP <-> ATP + 3-dehydro-L-gulonate | intracellular | 2.7.1.53 | KPK_0162 or KPK_4467 | -
3-Dehydro-L-gulonate:NAD+ 2-oxidoreductase | H(+) + NADH(2-) + 2,3-diketogulonate <-> 3-dehydro-L-gulonate + NAD(+) | intracellular | 1.1.1.130 | KPK_0166 | -
3-Dehydro-L-gulonate:NADP+ 2-oxidoreductase | H(+) + NADPH + 2,3-diketogulonate <-> NADP(+) + 3-dehydro-L-gulonate | intracellular | 1.1.1.130 | KPK_0166 or MetaCyc_GI0B_166_MONOMER | -
2,5-dioxopentanoate:NADP+ 5-oxidoreductase | H2O + NADP(+) + 2,5-dioxopentanoate <-> 2 H(+) + 2-oxoglutarate + NADPH | intracellular | 1.2.1.-, 1.2.1.26, 1.2.1.3 | KPK_1140 | -
D-arabinitol:NAD 4-oxidoreductase | H(+) + NADH(2-) + D-Xylulose <-> D-arabinitol + NAD(+) | intracellular | 1.1.1.11 | KPK_1622 | -
UDP-glucose:NAD+ 6-oxidoreductase | H2O + UDP-D-glucose(2-) + 2 NAD(+) <-> 3 H(+) + 2 NADH(2-) + UDP-alpha-D-glucuronate(3-) | intracellular | 1.1.1.22 | KPK_1670 or MetaCyc_GI0B_1671_MONOMER | -
D-Mannonate:NAD+ 5-oxidoreductase | H(+) + NADH(2-) + D-fructuronate <-> D-mannonate + NAD(+) | intracellular | 1.1.1.57 | KPK_1557 or KPK_2868 | -
D-mannonate hydro-lyase | H2O + 2-dehydro-3-deoxy-D-gluconate <-> D-mannonate | intracellular | 4.2.1.8 | KPK_0501 or KPK_1558 or MetaCyc_GI0B_501_MONOMER or MetaCyc_GI0B_1559_MONOMER | -
D-Altronate:NAD+ 3-oxidoreductase | H(+) + NADH(2-) + D-Tagaturonate <-> D-altronate + NAD(+) | intracellular | 1.1.1.57, 1.1.1.58 | KPK_2739 or KPK_4814 | -
D-altronate hydro-lyase (2-dehydro-3-deoxy-D-gluconate-forming) | H2O + 2-dehydro-3-deoxy-D-gluconate <-> D-altronate | intracellular | 4.2.1.7 | KPK_0592 or MetaCyc_GI0B_592_MONOMER | -
2-Dehydro-3-deoxy-D-gluconate:NAD+ 5-oxidoreductase | H(+) + NADH(2-) + 3-deoxy-D-glycero-hexo-2,5-diulosonate <-> 2-dehydro-3-deoxy-D-gluconate + NAD(+) | intracellular | 1.1.1.125, 1.1.1.127 | KPK_0848 or KPK_3201 | -
ATP:D-xylulose 5-phosphotransferase | H(+) + D-xylulose 5-phosphate(2-) + ADP <-> ATP + D-Xylulose | intracellular | 2.7.1.17 | KPK_0177 or KPK_1623 or KPK_3940 | -
D-xylose aldose-ketose-isomerase | D-xylose <-> D-Xylulose | intracellular | 5.3.1.5 | KPK_0176 or KPK_4922 | -
UTP:alpha-D-glucose-1-phosphate uridylyltransferase | H(+) + diphosphate(3-) + UDP-D-glucose(2-) <-> H(+) + UTP (3-) + alpha-D-glucose 1-phosphate(2-) | intracellular | 2.7.7.9 | KPK_1651 or KPK_2106 or MetaCyc_GI0B_1652_MONOMER or MetaCyc_GI0B_2107_MONOMER | -
D-glucuronate aldose-ketose-isomerase | D-glucopyranuronate <-> D-fructuronate | intracellular | 5.3.1.12 | KPK_0591 | -
D-Galacturonate aldose-ketose-isomerase | D-Tagaturonate <-> alpha-D-galacturonate | intracellular | 5.3.1.12 | KPK_0591 | -
Pectin pectylhydrolase | H2O + a pectin <-> methanol + Pectate | intracellular | 3.1.1.11 | KPK_3782 | -
4-(4-deoxy-alpha-D-galact-4-enuronosyl)-D-galacturonate lyase | 2 5-dehydro-4-deoxy-D-glucuronate <-> 4-(4-deoxy-alpha-D-gluc-4-enuronosyl)-D-galacturonate | intracellular | 4.2.2.6 | KPK_0846 or MetaCyc_GI0B_847_MONOMER | -

Genes: KPK_0359, MetaCyc_GI0B_359_MONOMER, KPK_0161, KPK_5078, MetaCyc_GI0B_161_MONOMER, MetaCyc_GI0B_5079_MONOMER, KPK_0162, KPK_4467, KPK_4681, KPK_4680, KPK_0159, KPK_4682, KPK_5076, MetaCyc_GI0B_159_MONOMER, MetaCyc_GI0B_4683_MONOMER, MetaCyc_GI0B_5077_MONOMER, KPK_0160, KPK_5077, MetaCyc_GI0B_160_MONOMER, MetaCyc_GI0B_5078_MONOMER, KPK_1622, KPK_0177, KPK_1623, KPK_3940, KPK_0176, KPK_4922, KPK_1651, KPK_2106, MetaCyc_GI0B_1652_MONOMER, MetaCyc_GI0B_2107_MONOMER, KPK_1670, MetaCyc_GI0B_1671_MONOMER, KPK_0591, KPK_1557, KPK_2868, KPK_0501, KPK_1558, MetaCyc_GI0B_501_MONOMER, MetaCyc_GI0B_1559_MONOMER, KPK_0592, MetaCyc_GI0B_592_MONOMER, KPK_2739, KPK_4814, KPK_0166, MetaCyc_GI0B_166_MONOMER, KPK_3782, KPK_0846, MetaCyc_GI0B_847_MONOMER, KPK_0848, KPK_3201, KPK_5467, KPK_5470, KPK_1140

Subsystem: Pentose and glucuronate interconversions